GCA_001729785.1 (dienerlab/2026_strain_course): menaquinol-8 biosynthesis
Organism: an organism or community that the file does not name
3 reactions and 1 gene.

- S-Adenosyl-L-methionine + Demethylphylloquinone -> H+ + S-Adenosyl-homocysteine + Vitamin K1 in the cytosol. rxn04674 (EC 2.1.1.163), encoded by CP017183_1_201.
- S-Adenosyl-L-methionine + 2-Demethylmenaquinol 8 -> H+ + S-Adenosyl-homocysteine + Menaquinol 8 in the cytosol. S-adenosylmethione:2-demthylmenaquinole methyltransferase (menaquinone 8) (EC 2.1.1.163), encoded by CP017183_1_201.
- S-Adenosyl-L-methionine + 2-[(2E,6E,10E,14E,18E)-3,7,11,15,19,23-hexamethyltetracosa-2,6,10,14,18,22-hexaen-1-yl]naphthalene-1,4-diol -> H+ + S-Adenosyl-homocysteine + Menaquinol6 in the cytosol. RXN-9220 (EC 2.1.1.163), encoded by CP017183_1_201.